Folate biosynthesis in Lacticaseibacillus rhamnosus
Subsystem of Lactobacillus rhamnosus strain Lr140 (Tjmoutinho/Lactobacillus), a genome-scale metabolic model of Lacticaseibacillus rhamnosus. It holds 4 reactions and 3 genes.
The model file names no subsystems; reactions are grouped by the subsystem or pathway that their identifiers have in BiGG, VMH, KEGG or MetaCyc, so a group may be only a fragment of its pathway.

reaction | equation | compartment | EC | gene rule | PMID
rxn01313_c: 5,6,7,8-tetrahydrobiopterin:NAD+ oxidoreductase | NADH + H+ + Dihydrobiopterin <=> NAD + Tetrahydrobiopterin | cytosol | 1.5.1.34, 1.6.99.7 | 47715__SBML_DOT\SBML_DOT__peg_._1221 | -
rxn01314_c: 5,6,7,8-tetrahydrobiopterin:NADP+ oxidoreductase | NADPH + H+ + Dihydrobiopterin <=> NADP + Tetrahydrobiopterin | cytosol | 1.5.1.34 | 47715__SBML_DOT\SBML_DOT__peg_._1221 | -
rxn01603_c: 7,8-dihydropteroate:L-glutamate ligase (ADP-forming) | ATP + L-Glutamate + Dihydropteroate => ADP + Phosphate + H+ + Dihydrofolate | cytosol | 6.3.2.12, 6.3.2.17 | (47715__SBML_DOT\SBML_DOT__peg_._2901 or 47715__SBML_DOT\SBML_DOT__peg_._865) and (47715__SBML_DOT\SBML_DOT__peg_._2901 or 47715__SBML_DOT\SBML_DOT__peg_._865) | -
rxn00689_c: Tetrahydrofolate:L-glutamate gamma-ligase (ADP-forming) | ATP + L-Glutamate + Tetrahydrofolate => ADP + Phosphate + H+ + THF-L-glutamate | cytosol | 6.3.2.17 | (47715__SBML_DOT\SBML_DOT__peg_._2901 or 47715__SBML_DOT\SBML_DOT__peg_._865) and (47715__SBML_DOT\SBML_DOT__peg_._2901 or 47715__SBML_DOT\SBML_DOT__peg_._865) | -